One subsystem of AGORA2 Escherichia coli O104 H4 str LB226692, a genome-scale metabolic model of Escherichia coli O104 H4 str LB226692, version 2.01: 1146 reactions (part 5 of 6).

- D-Mannitol [extracellular space] ⇌ D-Mannitol [periplasm]. D-Mannitol diffusion extracellular to periplasm, no gene assigned.
- D-Mannitol [periplasm] + Phosphoenolpyruvate [cytosol] → D-Mannitol 1-phosphate [cytosol] + Pyruvate [cytosol]. mannitol transport via PEP:Pyr PTS, periplasmatic, no gene assigned.
- 3-(n-Morpholino)Propanesulfonic Acid [extracellular space] ⇌ 3-(n-Morpholino)Propanesulfonic Acid [periplasm]. 3-(n-Morpholino)Propanesulfonic Acid diffusion extracellular to periplasm, no gene assigned.
- ATP [cytosol] + Water [cytosol] + 3-(n-Morpholino)Propanesulfonic Acid [periplasm] → ADP [cytosol] + proton [cytosol] + 3-(n-Morpholino)Propanesulfonic Acid [cytosol] + hydrogenphosphate [cytosol]. MOPS transport via ABC system, periplasmatic, no gene assigned.
- Menaquinone 7 [cytosol] → Menaquinone 7 [periplasm]. Menaquinone 7 secretion, periplasmatic, no gene assigned.
- Menaquinone 7 [extracellular space] ⇌ Menaquinone 7 [periplasm]. Menaquinone 7 diffusion extracellular to periplasm, no gene assigned.
- Morphine 3-Glucuronide [extracellular space] ⇌ Morphine 3-Glucuronide [periplasm]. Morphine 3-Glucuronide diffusion extracellular to periplasm, no gene assigned.
- proton [periplasm] + Morphine 3-Glucuronide [periplasm] → proton [cytosol] + Morphine 3-Glucuronide [cytosol]. Glucuronate transport in via proton symport Morphine 3-Glucuronide, periplasmatic, no gene assigned.
- Morphine 6-Glucuronide [extracellular space] ⇌ Morphine 6-Glucuronide [periplasm]. Morphine 6-Glucuronide diffusion extracellular to periplasm, no gene assigned.
- proton [periplasm] + Morphine 6-Glucuronide [periplasm] → proton [cytosol] + Morphine 6-Glucuronide [cytosol]. Glucuronate transport in via proton symport Morphine 6-Glucuronide, periplasmatic, no gene assigned.
- Morphine [cytosol] → Morphine [periplasm]. beta-glucuronidase reaction product export Morphine, periplasmatic, no gene assigned.
- Morphine [extracellular space] ⇌ Morphine [periplasm]. Morphine diffusion extracellular to periplasm, no gene assigned.
- methanesulfonate [extracellular space] ⇌ methanesulfonate [periplasm]. methanesulfonate diffusion extracellular to periplasm, no gene assigned.
- ATP [cytosol] + Water [cytosol] + methanesulfonate [periplasm] → ADP [cytosol] + proton [cytosol] + methanesulfonate [cytosol] + hydrogenphosphate [cytosol]. methanesulfonate transport via ABC system (periplasm), periplasmatic, no gene assigned.
- 5-Methyltetrahydrofolate [cytosol] → 5-Methyltetrahydrofolate [periplasm]. Transport of Thf, Extracellular , periplasmatic, no gene assigned.
- Metronidazole Beta-D-Glucuronide [extracellular space] ⇌ Metronidazole Beta-D-Glucuronide [periplasm]. Metronidazole Beta-D-Glucuronide diffusion extracellular to periplasm, no gene assigned.
- proton [periplasm] + Metronidazole Beta-D-Glucuronide [periplasm] → proton [cytosol] + Metronidazole Beta-D-Glucuronide [cytosol]. Glucuronate transport in via proton symport Metronidazole Beta-D-Glucuronide, periplasmatic, no gene assigned.
- Metronidazole [cytosol] → Metronidazole [periplasm]. beta-glucuronidase reaction product export Metronidazole, periplasmatic, no gene assigned.
- Metronidazole [extracellular space] ⇌ Metronidazole [periplasm]. Metronidazole diffusion extracellular to periplasm, no gene assigned.
- Sodium [extracellular space] ⇌ Sodium [periplasm]. Sodium diffusion extracellular to periplasm, no gene assigned.
- proton [cytosol] + Nicotinate [cytosol] ⇌ proton [periplasm] + Nicotinate [periplasm]. Nicotinic acid transport by proton symport reversible, periplasmatic, no gene assigned.
- Nicotinate [extracellular space] ⇌ Nicotinate [periplasm]. Nicotinate diffusion extracellular to periplasm, no gene assigned.
- proton [periplasm] + Sodium [cytosol] ⇌ proton [cytosol] + Sodium [periplasm]. Sodium Proton Antiporter (H:Na Is 1:1), periplasmatic, no gene assigned.
- proton [cytosol] + Nicotinamide [cytosol] ⇌ proton [periplasm] + Nicotinamide [periplasm]. Nicotinamide transport by proton symport reversible, periplasmatic, no gene assigned.
- Nicotinamide [extracellular space] ⇌ Nicotinamide [periplasm]. Nicotinamide diffusion extracellular to periplasm, no gene assigned.
- Nitrosochloramphenicol [extracellular space] ⇌ Nitrosochloramphenicol [periplasm]. Nitrosochloramphenicol diffusion extracellular to periplasm, no gene assigned.
- Ammonium [periplasm] ⇌ Ammonium [cytosol]. Transport of Ammonium ion, periplasmatic, no gene assigned.
- Ammonium [extracellular space] ⇌ Ammonium [periplasm]. Ammonium diffusion extracellular to periplasm, no gene assigned.
- NMN [extracellular space] ⇌ NMN [periplasm]. NMN diffusion extracellular to periplasm, no gene assigned.
- NMN [periplasm] → NMN [cytosol]. NMN permease, periplasmatic, no gene assigned.
- Nitrite [extracellular space] ⇌ Nitrite [periplasm]. Nitrite diffusion extracellular to periplasm, no gene assigned.
- proton [periplasm] + Nitrite [periplasm] → proton [cytosol] + Nitrite [cytosol]. nitrite transport in via proton symport, irreversible, periplasmatic, no gene assigned.
- Nitrite [cytosol] + Nitrate [periplasm] → Nitrite [periplasm] + Nitrate [cytosol]. nitrate transport in via nitrite antiport, periplasmatic, no gene assigned.
- Nitrate [extracellular space] ⇌ Nitrate [periplasm]. Nitrate diffusion extracellular to periplasm, no gene assigned.
- ATP [cytosol] + Water [cytosol] + Nitrate [periplasm] → ADP [cytosol] + proton [cytosol] + Nitrate [cytosol] + hydrogenphosphate [cytosol]. nitrate transport via ABC system, periplasmatic (EC 3.6.3.26), no gene assigned.
- Nisoldipine (M5) Glucuronide [extracellular space] ⇌ Nisoldipine (M5) Glucuronide [periplasm]. Nisoldipine (M5) Glucuronide diffusion extracellular to periplasm, no gene assigned.
- proton [periplasm] + Nisoldipine (M5) Glucuronide [periplasm] → proton [cytosol] + Nisoldipine (M5) Glucuronide [cytosol]. Glucuronate transport in via proton symport Nisoldipine (M5) Glucuronide, periplasmatic, no gene assigned.
- Nisoldipine (M5) [cytosol] → Nisoldipine (M5) [periplasm]. beta-glucuronidase reaction product export Nisoldipine (M5), periplasmatic, no gene assigned.
- Nisoldipine (M5) [extracellular space] ⇌ Nisoldipine (M5) [periplasm]. Nisoldipine (M5) diffusion extracellular to periplasm, no gene assigned.
- Norverapamil Glucuronide [extracellular space] ⇌ Norverapamil Glucuronide [periplasm]. Norverapamil Glucuronide diffusion extracellular to periplasm, no gene assigned.
- proton [periplasm] + Norverapamil Glucuronide [periplasm] → proton [cytosol] + Norverapamil Glucuronide [cytosol]. Glucuronate transport in via proton symport Norverapamil Glucuronide, periplasmatic, no gene assigned.
- Norverapamil [extracellular space] ⇌ Norverapamil [periplasm]. Norverapamil diffusion extracellular to periplasm, no gene assigned.
- Nitrazepam, Benzalin, Neozepam [extracellular space] ⇌ Nitrazepam, Benzalin, Neozepam [periplasm]. Nitrazepam, Benzalin, Neozepam diffusion extracellular to periplasm, no gene assigned.
- N-Hydroxylated Phenacetin Glucuronide [extracellular space] ⇌ N-Hydroxylated Phenacetin Glucuronide [periplasm]. N-Hydroxylated Phenacetin Glucuronide diffusion extracellular to periplasm, no gene assigned.
- N-Hydroxylated Phenacetin Glucuronide [periplasm] + proton [periplasm] → N-Hydroxylated Phenacetin Glucuronide [cytosol] + proton [cytosol]. Glucuronate transport in via proton symport N-Hydroxylated Phenacetin Glucuronide, periplasmatic, no gene assigned.
- N-Hydroxylated Phenacetin [cytosol] → N-Hydroxylated Phenacetin [periplasm]. beta-glucuronidase reaction product export N-Hydroxylated Phenacetin, periplasmatic, no gene assigned.
- N-Hydroxylated Phenacetin [extracellular space] ⇌ N-Hydroxylated Phenacetin [periplasm]. N-Hydroxylated Phenacetin diffusion extracellular to periplasm, no gene assigned.
- O2 [periplasm] → O2 [cytosol]. O2 transport in via diffusion, periplasmatic, no gene assigned.
- O2 [extracellular space] ⇌ O2 [periplasm]. O2 diffusion extracellular to periplasm, no gene assigned.
- octadecanoate (n-C18:0) [extracellular space] ⇌ octadecanoate (n-C18:0) [periplasm]. octadecanoate (n-C18:0) diffusion extracellular to periplasm, no gene assigned.
- proton [periplasm] + octadecanoate (n-C18:0) [periplasm] → proton [cytosol] + octadecanoate (n-C18:0) [cytosol]. Octadecanoate transport via proton symport, periplasmatic, no gene assigned.
- O-Desmethylepigalantamine Glucuronide [extracellular space] ⇌ O-Desmethylepigalantamine Glucuronide [periplasm]. O-Desmethylepigalantamine Glucuronide diffusion extracellular to periplasm, no gene assigned.
- proton [periplasm] + O-Desmethylepigalantamine Glucuronide [periplasm] → proton [cytosol] + O-Desmethylepigalantamine Glucuronide [cytosol]. Glucuronate transport in via proton symport O-Desmethylepigalantamine Glucuronide, periplasmatic, no gene assigned.
- O-Desmethylepigalantamine [cytosol] → O-Desmethylepigalantamine [periplasm]. beta-glucuronidase reaction product export O-Desmethylepigalantamine, periplasmatic, no gene assigned.
- O-Desmethylepigalantamine [extracellular space] ⇌ O-Desmethylepigalantamine [periplasm]. O-Desmethylepigalantamine diffusion extracellular to periplasm, no gene assigned.
- O-Desmethylgalantamine Glucuronide [extracellular space] ⇌ O-Desmethylgalantamine Glucuronide [periplasm]. O-Desmethylgalantamine Glucuronide diffusion extracellular to periplasm, no gene assigned.
- proton [periplasm] + O-Desmethylgalantamine Glucuronide [periplasm] → proton [cytosol] + O-Desmethylgalantamine Glucuronide [cytosol]. Glucuronate transport in via proton symport O-Desmethylgalantamine Glucuronide, periplasmatic, no gene assigned.
- O-Desmethylgalantamine [cytosol] → O-Desmethylgalantamine [periplasm]. beta-glucuronidase reaction product export O-Desmethylgalantamine, periplasmatic, no gene assigned.
- O-Desmethylgalantamine [extracellular space] ⇌ O-Desmethylgalantamine [periplasm]. O-Desmethylgalantamine diffusion extracellular to periplasm, no gene assigned.
- Etravarine Monohydroxylated Glucuronide (M7) [extracellular space] ⇌ Etravarine Monohydroxylated Glucuronide (M7) [periplasm]. Etravarine Monohydroxylated Glucuronide (M7) diffusion extracellular to periplasm, no gene assigned.
- proton [periplasm] + Etravarine Monohydroxylated Glucuronide (M7) [periplasm] → proton [cytosol] + Etravarine Monohydroxylated Glucuronide (M7) [cytosol]. Glucuronate transport in via proton symport Etravarine Monohydroxylated Glucuronide (M7), periplasmatic, no gene assigned.
- Etravarine Monohydroxylated (M1, M2, M3) [cytosol] → Etravarine Monohydroxylated (M1, M2, M3) [periplasm]. beta-glucuronidase reaction product export Etravarine Monohydroxylated (M1  M2  M3), periplasmatic, no gene assigned.
- Etravarine Monohydroxylated (M1, M2, M3) [extracellular space] ⇌ Etravarine Monohydroxylated (M1, M2, M3) [periplasm]. Etravarine Monohydroxylated (M1, M2, M3) diffusion extracellular to periplasm, no gene assigned.
- Phenobarbital O-Glucuronide [extracellular space] ⇌ Phenobarbital O-Glucuronide [periplasm]. Phenobarbital O-Glucuronide diffusion extracellular to periplasm, no gene assigned.
- proton [periplasm] + Phenobarbital O-Glucuronide [periplasm] → proton [cytosol] + Phenobarbital O-Glucuronide [cytosol]. Glucuronate transport in via proton symport Phenobarbital O-Glucuronide, periplasmatic, no gene assigned.
- P-Hydroxyphenobarbital [cytosol] → P-Hydroxyphenobarbital [periplasm]. beta-glucuronidase reaction product export P-Hydroxyphenobarbital, periplasmatic, no gene assigned.
- P-Hydroxyphenobarbital [extracellular space] ⇌ P-Hydroxyphenobarbital [periplasm]. P-Hydroxyphenobarbital diffusion extracellular to periplasm, no gene assigned.
- oxalate(2-) [cytosol] → oxalate(2-) [periplasm]. Oxalate secretion by diffusion, periplasmatic, no gene assigned.
- oxalate(2-) [extracellular space] ⇌ oxalate(2-) [periplasm]. oxalate(2-) diffusion extracellular to periplasm, no gene assigned.
- phenylacetate [extracellular space] ⇌ phenylacetate [periplasm]. phenylacetate diffusion extracellular to periplasm, no gene assigned.
- proton [periplasm] + phenylacetate [periplasm] ⇌ proton [cytosol] + phenylacetate [cytosol]. phenylacetate transport in via proton symporter, periplasmatic, no gene assigned.
- Lead [extracellular space] ⇌ Lead [periplasm]. Lead diffusion extracellular to periplasm, no gene assigned.
- ATP [cytosol] + Water [cytosol] + Lead [cytosol] → ADP [cytosol] + proton [cytosol] + Lead [periplasm] + hydrogenphosphate [cytosol]. Lead (Pb+2) ABC transporter, periplasmatic, no gene assigned.
- p-Cresol [extracellular space] ⇌ p-Cresol [periplasm]. p-Cresol diffusion extracellular to periplasm, no gene assigned.
- proton [periplasm] + p-Cresol [periplasm] ⇌ proton [cytosol] + p-Cresol [cytosol]. p-cresol transport via proton symport, periplasmatic, no gene assigned.
- Protoheme [extracellular space] ⇌ Protoheme [periplasm]. Protoheme diffusion extracellular to periplasm, no gene assigned.
- ATP [cytosol] + Water [cytosol] + Protoheme [periplasm] → ADP [cytosol] + proton [cytosol] + Protoheme [cytosol] + hydrogenphosphate [cytosol]. Heme transport via ABC system, periplasmatic, no gene assigned.
- L-phenylalanine [extracellular space] ⇌ L-phenylalanine [periplasm]. L-phenylalanine diffusion extracellular to periplasm, no gene assigned.
- proton [periplasm] + L-phenylalanine [periplasm] → proton [cytosol] + L-phenylalanine [cytosol]. L-phenylalanine transport via proton symport, periplasmatic, no gene assigned.
- L-phenylalanine [periplasm] ⇌ L-phenylalanine [cytosol]. Transport of L-Phenylalanine  via Diffusion, periplasmatic, no gene assigned.
- 3-(3-Hydroxyphenyl)Propionate Glucuronide [extracellular space] ⇌ 3-(3-Hydroxyphenyl)Propionate Glucuronide [periplasm]. 3-(3-Hydroxyphenyl)Propionate Glucuronide diffusion extracellular to periplasm, no gene assigned.
- proton [periplasm] + 3-(3-Hydroxyphenyl)Propionate Glucuronide [periplasm] → proton [cytosol] + 3-(3-Hydroxyphenyl)Propionate Glucuronide [cytosol]. Glucuronate transport in via proton symport 3-(3-Hydroxyphenyl)Propionate Glucuronide, periplasmatic, no gene assigned.
- p-hydroxyphenylpropionic acid [cytosol] → p-hydroxyphenylpropionic acid [periplasm]. beta-glucuronidase reaction product export 3-(3-hydroxyphenyl)propionate, periplasmatic, no gene assigned.
- p-hydroxyphenylpropionic acid [extracellular space] ⇌ p-hydroxyphenylpropionic acid [periplasm]. p-hydroxyphenylpropionic acid diffusion extracellular to periplasm, no gene assigned.
- Phenacetin Glucuronide [extracellular space] ⇌ Phenacetin Glucuronide [periplasm]. Phenacetin Glucuronide diffusion extracellular to periplasm, no gene assigned.
- proton [periplasm] + Phenacetin Glucuronide [periplasm] → proton [cytosol] + Phenacetin Glucuronide [cytosol]. Glucuronate transport in via proton symport Phenacetin Glucuronide, periplasmatic, no gene assigned.
- Pimelate [extracellular space] ⇌ Pimelate [periplasm]. Pimelate diffusion extracellular to periplasm, no gene assigned.
- Pimelate [periplasm] ⇌ Pimelate [cytosol]. pimelate transport via diffusion, reversible, periplasmatic, no gene assigned.
- ATP [cytosol] + Water [cytosol] + hydrogenphosphate [periplasm] → ADP [cytosol] + proton [cytosol] + 2 hydrogenphosphate [cytosol]. phosphate transport via ABC system, periplasmatic, no gene assigned.
- proton [periplasm] + hydrogenphosphate [periplasm] → proton [cytosol] + hydrogenphosphate [cytosol]. PIt6b irreversible, periplasmatic, no gene assigned.
- 3 Sodium [periplasm] + hydrogenphosphate [periplasm] → 3 Sodium [cytosol] + hydrogenphosphate [cytosol]. PIt7ir, periplasmatic, no gene assigned.
- hydrogenphosphate [extracellular space] ⇌ hydrogenphosphate [periplasm]. hydrogenphosphate diffusion extracellular to periplasm, no gene assigned.
- (R)-Pantothenate [extracellular space] ⇌ (R)-Pantothenate [periplasm]. (R)-Pantothenate diffusion extracellular to periplasm, no gene assigned.
- Sodium [periplasm] + (R)-Pantothenate [periplasm] → Sodium [cytosol] + (R)-Pantothenate [cytosol]. Pantothenate sodium symporter, periplasmatic, no gene assigned.
- proton [cytosol] + Propionate [cytosol] ⇌ proton [periplasm] + Propionate [periplasm]. Propionate transport via proton symport reversible, periplasmatic, no gene assigned.
- Propionate [extracellular space] ⇌ Propionate [periplasm]. propionate diffusion extracellular to periplasm, no gene assigned.
- proton [cytosol] + Diphosphate [cytosol] → proton [periplasm] + Diphosphate [periplasm]. Diphosphate export via proton symport, periplasmatic, no gene assigned.
- Diphosphate [extracellular space] ⇌ Diphosphate [periplasm]. Diphosphate diffusion extracellular to periplasm, no gene assigned.
- Phenylpropanoate [extracellular space] ⇌ Phenylpropanoate [periplasm]. Phenylpropanoate diffusion extracellular to periplasm, no gene assigned.
- proton [periplasm] + Phenylpropanoate [periplasm] ⇌ proton [cytosol] + Phenylpropanoate [cytosol]. 3-phenylpropionate transport via proton symport, reversible, periplasmatic, no gene assigned.
- Probenecid Acyl Beta-D-Glucuronide [extracellular space] ⇌ Probenecid Acyl Beta-D-Glucuronide [periplasm]. Probenecid Acyl Beta-D-Glucuronide diffusion extracellular to periplasm, no gene assigned.
- proton [periplasm] + Probenecid Acyl Beta-D-Glucuronide [periplasm] → proton [cytosol] + Probenecid Acyl Beta-D-Glucuronide [cytosol]. Glucuronate transport in via proton symport Probenecid Acyl Beta-D-Glucuronide, periplasmatic, no gene assigned.
- Probenecid [cytosol] → Probenecid [periplasm]. beta-glucuronidase reaction product export Probenecid, periplasmatic, no gene assigned.
- Probenecid [extracellular space] ⇌ Probenecid [periplasm]. Probenecid diffusion extracellular to periplasm, no gene assigned.
- Prontosil Glucuronide [extracellular space] ⇌ Prontosil Glucuronide [periplasm]. Prontosil Glucuronide diffusion extracellular to periplasm, no gene assigned.
- proton [periplasm] + Prontosil Glucuronide [periplasm] → proton [cytosol] + Prontosil Glucuronide [cytosol]. Glucuronate transport in via proton symport Prontosil Glucuronide, periplasmatic, no gene assigned.
- Prontosil [cytosol] → Prontosil [periplasm]. beta-glucuronidase reaction product export Prontosil, periplasmatic, no gene assigned.
- Prontosil [extracellular space] ⇌ Prontosil [periplasm]. Prontosil diffusion extracellular to periplasm, no gene assigned.
- Propranolol Glucuronide [extracellular space] ⇌ Propranolol Glucuronide [periplasm]. Propranolol Glucuronide diffusion extracellular to periplasm, no gene assigned.
- proton [periplasm] + Propranolol Glucuronide [periplasm] → proton [cytosol] + Propranolol Glucuronide [cytosol]. Glucuronate transport in via proton symport Propranolol Glucuronide, periplasmatic, no gene assigned.
- Propranolol [cytosol] → Propranolol [periplasm]. beta-glucuronidase reaction product export Propranolol, periplasmatic, no gene assigned.
- Propranolol [extracellular space] ⇌ Propranolol [periplasm]. Propranolol diffusion extracellular to periplasm, no gene assigned.
- L-proline [extracellular space] ⇌ L-proline [periplasm]. L-proline diffusion extracellular to periplasm, no gene assigned.
- L-proline [periplasm] ⇌ L-proline [cytosol]. Transport of Proline via Pat4, periplasmatic, no gene assigned.
- ATP [cytosol] + Water [cytosol] + L-proline [periplasm] → ADP [cytosol] + proton [cytosol] + hydrogenphosphate [cytosol] + L-proline [cytosol]. L-proline transport via ABC system, periplasmatic, no gene assigned.
- proton [periplasm] + L-proline [periplasm] → proton [cytosol] + L-proline [cytosol]. L proline transport in via proton symport, periplasmatic, no gene assigned.
- Sodium [periplasm] + L-proline [periplasm] → Sodium [cytosol] + L-proline [cytosol]. Na+/Proline-L Symporter, periplasmatic, no gene assigned.
- Paroxetine Mii Glucuronide [extracellular space] ⇌ Paroxetine Mii Glucuronide [periplasm]. Paroxetine Mii Glucuronide diffusion extracellular to periplasm, no gene assigned.
- proton [periplasm] + Paroxetine Mii Glucuronide [periplasm] → proton [cytosol] + Paroxetine Mii Glucuronide [cytosol]. Glucuronate transport in via proton symport Paroxetine Mii Glucuronide, periplasmatic, no gene assigned.
- Paroxetine Mii [cytosol] → Paroxetine Mii [periplasm]. beta-glucuronidase reaction product export Paroxetine Mii, periplasmatic, no gene assigned.
- Paroxetine Mii [extracellular space] ⇌ Paroxetine Mii [periplasm]. Paroxetine Mii diffusion extracellular to periplasm, no gene assigned.
- Paroxetine Mi Glucuronide [extracellular space] ⇌ Paroxetine Mi Glucuronide [periplasm]. Paroxetine Mi Glucuronide diffusion extracellular to periplasm, no gene assigned.
- proton [periplasm] + Paroxetine Mi Glucuronide [periplasm] → proton [cytosol] + Paroxetine Mi Glucuronide [cytosol]. Glucuronate transport in via proton symport Paroxetine Mi Glucuronide, periplasmatic, no gene assigned.
- Paroxetine Mi [cytosol] → Paroxetine Mi [periplasm]. beta-glucuronidase reaction product export Paroxetine Mi, periplasmatic, no gene assigned.
- Paroxetine Mi [extracellular space] ⇌ Paroxetine Mi [periplasm]. Paroxetine Mi diffusion extracellular to periplasm, no gene assigned.
- pitavastatin-glucuronide [extracellular space] ⇌ pitavastatin-glucuronide [periplasm]. pitavastatin-glucuronide diffusion extracellular to periplasm, no gene assigned.
- proton [periplasm] + pitavastatin-glucuronide [periplasm] → proton [cytosol] + pitavastatin-glucuronide [cytosol]. Glucuronate transport in via proton symport pitavastatin-glucuronide, periplasmatic, no gene assigned.
- pitavastatin [cytosol] → pitavastatin [periplasm]. beta-glucuronidase reaction product export pitavastatin, periplasmatic, no gene assigned.
- pitavastatin [extracellular space] ⇌ pitavastatin [periplasm]. pitavastatin diffusion extracellular to periplasm, no gene assigned.
- pravastatin glucuronide [extracellular space] ⇌ pravastatin glucuronide [periplasm]. pravastatin glucuronide diffusion extracellular to periplasm, no gene assigned.
- proton [periplasm] + pravastatin glucuronide [periplasm] → proton [cytosol] + pravastatin glucuronide [cytosol]. Glucuronate transport in via proton symport pravastatin glucuronide, periplasmatic, no gene assigned.
- pravastatin [cytosol] → pravastatin [periplasm]. beta-glucuronidase reaction product export pravastatin, periplasmatic, no gene assigned.
- pravastatin [extracellular space] ⇌ pravastatin [periplasm]. pravastatin diffusion extracellular to periplasm, no gene assigned.
- Pyridoxamine [extracellular space] ⇌ Pyridoxamine [periplasm]. Pyridoxamine diffusion extracellular to periplasm, no gene assigned.
- ATP [cytosol] + Water [cytosol] + Pyridoxamine [periplasm] → ADP [cytosol] + proton [cytosol] + hydrogenphosphate [cytosol] + Pyridoxamine [cytosol]. Pyridoxamine transport via ECF transporter, periplasmatic, no gene assigned.
- Pyridoxine [extracellular space] ⇌ Pyridoxine [periplasm]. Pyridoxine diffusion extracellular to periplasm, no gene assigned.
- ATP [cytosol] + Water [cytosol] + Pyridoxine [periplasm] → ADP [cytosol] + proton [cytosol] + hydrogenphosphate [cytosol] + Pyridoxine [cytosol]. Pyridoxine transport via ECF transporter, periplasmatic, no gene assigned.
- Pyridoxal [extracellular space] ⇌ Pyridoxal [periplasm]. Pyridoxal diffusion extracellular to periplasm, no gene assigned.
- ATP [cytosol] + Water [cytosol] + Pyridoxal [periplasm] → ADP [cytosol] + proton [cytosol] + hydrogenphosphate [cytosol] + Pyridoxal [cytosol]. Pyridoxal transport via ECF transporter, periplasmatic, no gene assigned.
- Ubiquinone-8 [extracellular space] ⇌ Ubiquinone-8 [periplasm]. Ubiquinone-8 diffusion extracellular to periplasm, no gene assigned.
- Lactam N-Glucuronide Of R406 [extracellular space] ⇌ Lactam N-Glucuronide Of R406 [periplasm]. Lactam N-Glucuronide Of R406 diffusion extracellular to periplasm, no gene assigned.
- proton [periplasm] + Lactam N-Glucuronide Of R406 [periplasm] → proton [cytosol] + Lactam N-Glucuronide Of R406 [cytosol]. Glucuronate transport in via proton symport Lactam N-Glucuronide Of R406, periplasmatic, no gene assigned.
- R406 [cytosol] → R406 [periplasm]. beta-glucuronidase reaction product export R406, periplasmatic, no gene assigned.
- R406 [extracellular space] ⇌ R406 [periplasm]. R406 diffusion extracellular to periplasm, no gene assigned.
- Glucuronide R529 [extracellular space] ⇌ Glucuronide R529 [periplasm]. Glucuronide R529 diffusion extracellular to periplasm, no gene assigned.
- proton [periplasm] + Glucuronide R529 [periplasm] → proton [cytosol] + Glucuronide R529 [cytosol]. Glucuronate transport in via proton symport Glucuronide R529, periplasmatic, no gene assigned.
- R529 [cytosol] → R529 [periplasm]. beta-glucuronidase reaction product export R529, periplasmatic, no gene assigned.
- R529 [extracellular space] ⇌ R529 [periplasm]. R529 diffusion extracellular to periplasm, no gene assigned.
- R788 (Fostamatinib) [extracellular space] ⇌ R788 (Fostamatinib) [periplasm]. R788 (Fostamatinib) diffusion extracellular to periplasm, no gene assigned.
- regorafenib-N-ß-glucuronide [extracellular space] ⇌ regorafenib-N-ß-glucuronide [periplasm]. regorafenib-N-?î?Ö-glucuronide diffusion extracellular to periplasm, no gene assigned.
- proton [periplasm] + regorafenib-N-ß-glucuronide [periplasm] → proton [cytosol] + regorafenib-N-ß-glucuronide [cytosol]. Glucuronate transport in via proton symport regorafenib-glucuronide, periplasmatic, no gene assigned.
- Regorafenib [cytosol] → Regorafenib [periplasm]. beta-glucuronidase reaction product export regorafenib, periplasmatic, no gene assigned.
- Regorafenib [extracellular space] ⇌ Regorafenib [periplasm]. Regorafenib diffusion extracellular to periplasm, no gene assigned.
- Repaglinide Acyl-Beta-D-Glucuronide [extracellular space] ⇌ Repaglinide Acyl-Beta-D-Glucuronide [periplasm]. Repaglinide Acyl-Beta-D-Glucuronide diffusion extracellular to periplasm, no gene assigned.
- proton [periplasm] + Repaglinide Acyl-Beta-D-Glucuronide [periplasm] → proton [cytosol] + Repaglinide Acyl-Beta-D-Glucuronide [cytosol]. Glucuronate transport in via proton symport Repaglinide Acyl-Beta-D-Glucuronide, periplasmatic, no gene assigned.
- Repaglinide [cytosol] → Repaglinide [periplasm]. beta-glucuronidase reaction product export Repaglinide, periplasmatic, no gene assigned.
- Repaglinide [extracellular space] ⇌ Repaglinide [periplasm]. Repaglinide diffusion extracellular to periplasm, no gene assigned.
- Riboflavin [extracellular space] ⇌ Riboflavin [periplasm]. Riboflavin diffusion extracellular to periplasm, no gene assigned.
- proton [periplasm] + Riboflavin [periplasm] ⇌ proton [cytosol] + Riboflavin [cytosol]. riboflavin transport in via proton symport reversible, periplasmatic, no gene assigned.
- D-ribose [extracellular space] ⇌ D-ribose [periplasm]. D-ribose diffusion extracellular to periplasm, no gene assigned.
- ATP [cytosol] + Water [cytosol] + D-ribose [periplasm] → ADP [cytosol] + proton [cytosol] + hydrogenphosphate [cytosol] + D-ribose [cytosol]. D-ribose transport via ABC system, periplasmatic (EC 3.6.3.17), no gene assigned.
- ATP [cytosol] + Water [cytosol] + D-ribose [cytosol] → ADP [cytosol] + proton [cytosol] + hydrogenphosphate [cytosol] + D-ribose [periplasm]. D-ribose transport out via ABC system, periplasmatic, no gene assigned.
- L-Rhamnose [extracellular space] ⇌ L-Rhamnose [periplasm]. L-Rhamnose diffusion extracellular to periplasm, no gene assigned.
- proton [periplasm] + L-Rhamnose [periplasm] ⇌ proton [cytosol] + L-Rhamnose [cytosol]. L-rhamnose transport via proton symport, periplasmatic, no gene assigned.
- SKF 104557 Carbamyl Glucuronide [extracellular space] ⇌ SKF 104557 Carbamyl Glucuronide [periplasm]. SKF 104557 Carbamyl Glucuronide diffusion extracellular to periplasm, no gene assigned.
- proton [periplasm] + SKF 104557 Carbamyl Glucuronide [periplasm] → proton [cytosol] + SKF 104557 Carbamyl Glucuronide [cytosol]. Glucuronate transport in via proton symport SKF 104557 Carbamyl Glucuronide, periplasmatic, no gene assigned.
- SKF 104557 (N-Despropyl Ropinirole) [cytosol] → SKF 104557 (N-Despropyl Ropinirole) [periplasm]. beta-glucuronidase reaction product export SKF 104557  (N-Despropyl Ropinirole), periplasmatic, no gene assigned.
- SKF 104557 (N-Despropyl Ropinirole) [extracellular space] ⇌ SKF 104557 (N-Despropyl Ropinirole) [periplasm]. SKF 104557  (N-Despropyl Ropinirole) diffusion extracellular to periplasm, no gene assigned.
- SKF 96990 Glucuronide [extracellular space] ⇌ SKF 96990 Glucuronide [periplasm]. SKF 96990 Glucuronide diffusion extracellular to periplasm, no gene assigned.
- proton [periplasm] + SKF 96990 Glucuronide [periplasm] → proton [cytosol] + SKF 96990 Glucuronide [cytosol]. Glucuronate transport in via proton symport SKF 96990 Glucuronide, periplasmatic, no gene assigned.
- SKF 96990 [cytosol] → SKF 96990 [periplasm]. beta-glucuronidase reaction product export SKF 96990, periplasmatic, no gene assigned.
- SKF 96990 [extracellular space] ⇌ SKF 96990 [periplasm]. SKF 96990 diffusion extracellular to periplasm, no gene assigned.
- SKF 89124 Glucuronide [extracellular space] ⇌ SKF 89124 Glucuronide [periplasm]. SKF 89124 Glucuronide diffusion extracellular to periplasm, no gene assigned.
- proton [periplasm] + SKF 89124 Glucuronide [periplasm] → proton [cytosol] + SKF 89124 Glucuronide [cytosol]. Glucuronate transport in via proton symport SKF 89124 Glucuronide, periplasmatic, no gene assigned.
- Hydroxy Ropinirole [cytosol] → Hydroxy Ropinirole [periplasm]. beta-glucuronidase reaction product export Hydroxy Ropinirole, periplasmatic, no gene assigned.
- Hydroxy Ropinirole [extracellular space] ⇌ Hydroxy Ropinirole [periplasm]. Hydroxy Ropinirole diffusion extracellular to periplasm, no gene assigned.
- rosuvastatin-glucuronide [extracellular space] ⇌ rosuvastatin-glucuronide [periplasm]. rosuvastatin-glucuronide diffusion extracellular to periplasm, no gene assigned.
- proton [periplasm] + rosuvastatin-glucuronide [periplasm] → proton [cytosol] + rosuvastatin-glucuronide [cytosol]. Glucuronate transport in via proton symport rosuvastatin-glucuronide, periplasmatic, no gene assigned.
- rosuvastatin [cytosol] → rosuvastatin [periplasm]. beta-glucuronidase reaction product export rosuvastatin, periplasmatic, no gene assigned.
- rosuvastatin [extracellular space] ⇌ rosuvastatin [periplasm]. rosuvastatin diffusion extracellular to periplasm, no gene assigned.
- R-6-Hydroxywarfarin Glucuronate [extracellular space] ⇌ R-6-Hydroxywarfarin Glucuronate [periplasm]. R-6-Hydroxywarfarin Glucuronate diffusion extracellular to periplasm, no gene assigned.
- R-6-Hydroxywarfarin Glucuronate [periplasm] + proton [periplasm] → R-6-Hydroxywarfarin Glucuronate [cytosol] + proton [cytosol]. Glucuronate transport in via proton symport R-6-Hydroxywarfarin Glucuronate, periplasmatic, no gene assigned.
- R-6-Hydroxywarfarin [cytosol] → R-6-Hydroxywarfarin [periplasm]. beta-glucuronidase reaction product export R-6-Hydroxywarfarin, periplasmatic, no gene assigned.
- R-6-Hydroxywarfarin [extracellular space] ⇌ R-6-Hydroxywarfarin [periplasm]. R-6-Hydroxywarfarin diffusion extracellular to periplasm, no gene assigned.
- R-7-Hydroxy Warfarin Glucuronate [extracellular space] ⇌ R-7-Hydroxy Warfarin Glucuronate [periplasm]. R-7-Hydroxy Warfarin Glucuronate diffusion extracellular to periplasm, no gene assigned.
- R-7-Hydroxy Warfarin Glucuronate [periplasm] + proton [periplasm] → R-7-Hydroxy Warfarin Glucuronate [cytosol] + proton [cytosol]. Glucuronate transport in via proton symport R-7-Hydroxy Warfarin Glucuronate, periplasmatic, no gene assigned.
- R-7-Hydroxywarfarin [cytosol] → R-7-Hydroxywarfarin [periplasm]. beta-glucuronidase reaction product export R-7-Hydroxywarfarin, periplasmatic, no gene assigned.
- R-7-Hydroxywarfarin [extracellular space] ⇌ R-7-Hydroxywarfarin [periplasm]. R-7-Hydroxywarfarin diffusion extracellular to periplasm, no gene assigned.
- R-8-Hydroxywarfarin Glucuronate [extracellular space] ⇌ R-8-Hydroxywarfarin Glucuronate [periplasm]. R-8-Hydroxywarfarin Glucuronate diffusion extracellular to periplasm, no gene assigned.
- R-8-Hydroxywarfarin Glucuronate [periplasm] + proton [periplasm] → R-8-Hydroxywarfarin Glucuronate [cytosol] + proton [cytosol]. Glucuronate transport in via proton symport R-8-Hydroxywarfarin Glucuronate, periplasmatic, no gene assigned.
- R-8-Hydroxywarfarin [cytosol] → R-8-Hydroxywarfarin [periplasm]. beta-glucuronidase reaction product export R-8-Hydroxywarfarin, periplasmatic, no gene assigned.
- R-8-Hydroxywarfarin [extracellular space] ⇌ R-8-Hydroxywarfarin [periplasm]. R-8-Hydroxywarfarin diffusion extracellular to periplasm, no gene assigned.
- Salicin [extracellular space] ⇌ Salicin [periplasm]. Salicin diffusion extracellular to periplasm, no gene assigned.
- Phosphoenolpyruvate [cytosol] + Salicin [periplasm] → Pyruvate [cytosol] + Salicin 6-phosphate [cytosol]. salicin transport via PEP:Pyr PTS, periplasmatic, no gene assigned.
- D-glucitol [extracellular space] ⇌ D-glucitol [periplasm]. D-glucitol diffusion extracellular to periplasm, no gene assigned.
- Phosphoenolpyruvate [cytosol] + D-glucitol [periplasm] → Pyruvate [cytosol] + D-Sorbitol 6-phosphate [cytosol]. D sorbitol transport via PEPPyr PTS, periplasmatic, no gene assigned.
- Sb-611855 (Intermediate Of M3) [cytosol] → Sb-611855 (Intermediate Of M3) [periplasm]. beta-glucuronidase reaction product export Sb-611855 (Intermediate Of M3), periplasmatic, no gene assigned.
- Sb-611855 (Intermediate Of M3) [extracellular space] ⇌ Sb-611855 (Intermediate Of M3) [periplasm]. Sb-611855 (Intermediate Of M3) diffusion extracellular to periplasm, no gene assigned.
- Sb_Y (Intermediate Of M4) [cytosol] → Sb_Y (Intermediate Of M4) [periplasm]. beta-glucuronidase reaction product export Sb_Y (Intermediate Of M4), periplasmatic, no gene assigned.
- Sb_Y (Intermediate Of M4) [extracellular space] ⇌ Sb_Y (Intermediate Of M4) [periplasm]. Sb_Y (Intermediate Of M4) diffusion extracellular to periplasm, no gene assigned.

Subsystem: Transport, periplasmatic